Cardiolipin Biosynthesis CL(12:0/12:0/14:1(9Z)/28:1(11Z)) (PW005923)

Organism: Saccharomyces cerevisiae S288C
Source: YMDB

Reactions of these enzymes among the pathway's metabolites
1. PA(12:0/12:0) + Hydrogen Ion + Cytidine triphosphate => Pyrophosphate + CDP-DG(12:0/12:0); enzyme: Phosphatidate cytidylyltransferase (CDS1), Phosphatidate cytidylyltransferase, mitochondrial (TAM41)
2. CDP-DG(12:0/12:0) + Glycerol 3-phosphate => PGP(12:0/12:0) + Hydrogen Ion + Cytidine monophosphate; enzyme: CDP-diacylglycerol--glycerol-3-phosphate 3-phosphatidyltransferase (PGS1)
3. PGP(12:0/12:0) + Water => Phosphate + PG(12:0/12:0); enzyme: Phosphatidylglycerophosphatase GEP4, mitochondrial (GEP4)
4. PG(12:0/12:0) + CDP-DG(14:1(9Z)/28:1(11Z)) => Cytidine monophosphate + Hydrogen Ion + CL(12:0/12:0/14:1(9Z)/28:1(11Z)); enzyme: Cardiolipin synthase (CRD1)
5. CL(12:0/12:0/14:1(9Z)/28:1(11Z)) => 1-MLCL(0:0/12:0/12:0/14:1(9Z)); enzyme: Cld1p (N1P9W4)
6. 2-MLCL(12:0/12:0/14:1(9Z)/0:0) => CL(12:0/12:0/14:1(9Z)/28:1(11Z)); enzyme: Taz1p (N1NWI7)

Proteins
Probable 1-acyl-sn-glycerol-3-phosphate acyltransferase (SLC1, YDL052C, P33333); Glycerol-3-phosphate O-acyltransferase 1 (GPT1, YBL011W, P32784); Glycerol-3-phosphate O-acyltransferase 2 (GPT2, YKR067W, P36148); Lysophospholipid acyltransferase (ALE1, YOR175C, Q08548); CDP-diacylglycerol--glycerol-3-phosphate 3-phosphatidyltransferase (PGS1, YCL004W, P25578); Phosphatidate cytidylyltransferase (CDS1, YBR029C, P38221); Cardiolipin synthase (CRD1, YDL142C, Q07560); Lipase 5 (TGL5, YOR081C, Q12043); Lipase 4 (TGL4, YKR089C, P36165); Phosphatidylglycerophosphatase GEP4, mitochondrial (GEP4, YHR100C, P38812); Taz1p (N1NWI7); Cld1p (N1P9W4); Mitochondrial distribution and morphology protein 35 (MDM35, YKL053C-A, O60200); Mitochondrial distribution and morphology protein 10 (MDM10, YAL010C, P18409); Maintenance of mitochondrial morphology protein 1 (MMM1, YLL006W, P41800); Mitochondrial distribution and morphology protein 34 (MDM34, YGL219C, P53083); Phosphatidate cytidylyltransferase, mitochondrial (TAM41, YGR046W, P53230); Protein UPS1, mitochondrial (UPS1, YLR193C, Q05776); Lysophosphatidic acid:oleoyl-CoA acyltransferase 1 (LOA1, YPR139C, Q06508); Mitochondrial distribution and morphology protein 12 (MDM12, YOL009C, Q92328)

Metabolites
Coenzyme A; Glycerol 3-phosphate; Pyrophosphate; LPA(16:0/0:0); Cytidine triphosphate; Palmityl-CoA; Dihydroxyacetone phosphate; Cytidine monophosphate; NADPH; NADP; hexadec-2-enoyl-CoA; palmitoyl-CoA; hydron; water; phosphate; PA(16:0/16:1(9Z)); CL(12:0/12:0/14:1(9Z)/28:1(11Z)); 1-MLCL(0:0/12:0/12:0/14:1(9Z)); 2-MLCL(12:0/12:0/14:1(9Z)/0:0); CDP-DG(12:0/12:0); CDP-DG(14:1(9Z)/28:1(11Z)); PA(12:0/12:0); PG(12:0/12:0); Glycerone phosphate; PGP(12:0/12:0)